Cardiolipin Biosynthesis CL(i-12:0/i-16:0/a-25:0/a-25:0) (SMP0052450, PW053358)

Organism: Homo sapiens
Category: Disease

Description
Cardiolipin (CL) is an important component of the inner mitochondrial membrane where it constitutes about 20% of the total lipid composition. It is essential for the optimal function of numerous enzymes that are involved in mitochondrial energy metabolism. (Wikipedia) Cardiolipin biosynthesis occurs mainly in the mitochondria, but there also exists an alternative synthesis route for CDP-diacylglycerol that takes place in the endoplasmic reticulum. This second route may supplement this pathway. All membrane-localized enzymes are coloured dark green in the image. First, dihydroxyacetone phosphate (or glycerone phosphate) from glycolysis is used by the cytosolic enzyme glycerol-3-phosphate dehydrogenase [NAD(+)] to synthesize sn-glycerol 3-phosphate. Second, the mitochondrial outer membrane enzyme glycerol-3-phosphate acyltransferase esterifies an acyl-group to the sn-1 position of sn-glycerol 3-phosphate to form 1-acyl-sn-glycerol 3-phosphate (lysophosphatidic acid or LPA). Third, the enzyme 1-acyl-sn-glycerol-3-phosphate acyltransferase converts LPA into phosphatidic acid (PA or 1,2-diacyl-sn-glycerol 3-phosphate) by esterifying an acyl-group to the sn-2 position of the glycerol backbone. PA is then transferred to the inner mitochondrial membrane to continue cardiolipin synthesis. Fourth, magnesium-dependent phosphatidate cytidylyltransferase catalyzes the conversion of PA into CDP-diacylglycerol. Fifth, CDP-diacylglycerol--glycerol-3-phosphate 3-phosphatidyltransferase synthesizes phosphatidylglycerophosphate (PGP). Sixth, phosphatidylglycerophosphatase and protein-tyrosine phosphatase dephosphorylates PGP to form phosphatidylglycerol (PG). Last, cardiolipin synthase catalyzes the synthesis of cardiolipin by transferring a phosphatidyl group from a second CDP-diacylglycerol to PG. It requires a divalent metal cation cofactor. Newly synthesized cardiolipins undergo remodeling, a process carried out by the enzyme tafazzin. A mutated tafazzin gene disrupts this post-synthetic remodeling and causes Barth syndrome (BTHS), an X-linked human disease (PMID: 16973164). BTHS patients seem to lack acyl specificity and consequently, many potential cardiolipin species can exist (PMID: 16226238).

Reactions and transport
1. NADH + Dihydroxyacetone phosphate + Hydrogen Ion => NAD + Glycerol 3-phosphate; catalysed by Glycerol-3-phosphate dehydrogenase [NAD(+)], cytoplasmic (GPD1)
2. Isododecanoyl-CoA + Glycerol 3-phosphate => Coenzyme A + LPA(i-12:0/0:0); catalysed by Glycerol-3-phosphate acyltransferase 1, mitochondrial (GPAM)
3. LPA(i-12:0/0:0) + Isohexadecanoyl-CoA => Coenzyme A + PA(i-12:0/i-16:0); catalysed by 1-acyl-sn-glycerol-3-phosphate acyltransferase epsilon (AGPAT5)
4. Cytidine triphosphate + PA(i-12:0/i-16:0) => CDP-DG(i-12:0/i-16:0) + Pyrophosphate; catalysed by Phosphatidate cytidylyltransferase 2 (CDS2); EC 2.7.7.41
5. CDP-DG(i-12:0/i-16:0) + Glycerol 3-phosphate => Cytidine monophosphate + PGP(i-12:0/i-16:0); catalysed by CDP-diacylglycerol--glycerol-3-phosphate 3-phosphatidyltransferase, mitochondrial (PGS1); EC 2.7.8.5
6. Water + PGP(i-12:0/i-16:0) => PG(i-12:0/i-16:0) + Phosphate; catalysed by Phosphatidylglycerophosphatase and protein-tyrosine phosphatase 1 (PTPMT1)
7. PG(i-12:0/i-16:0) + CDP-DG(a-25:0/a-25:0) => Cytidine monophosphate + CL(i-12:0/i-16:0/a-25:0/a-25:0); catalysed by Cardiolipin synthase (CRLS1)

Linked pathways
Glycolysis via Dihydroxyacetone phosphate

Proteins
Phosphatidate cytidylyltransferase 2 (CDS2, O95674); Cardiolipin synthase (CRLS1, Q9UJA2); CDP-diacylglycerol--glycerol-3-phosphate 3-phosphatidyltransferase, mitochondrial (PGS1, Q32NB8); Glycerol-3-phosphate acyltransferase 1, mitochondrial (GPAM, Q9HCL2); Glycerol-3-phosphate dehydrogenase [NAD(+)], cytoplasmic (GPD1, P21695); Phosphatidylglycerophosphatase and protein-tyrosine phosphatase 1 (PTPMT1, Q8WUK0); 1-acyl-sn-glycerol-3-phosphate acyltransferase epsilon (AGPAT5, Q9NUQ2)

Metabolites
CDP-DG(a-25:0/a-25:0); CDP-DG(i-12:0/i-16:0); CL(i-12:0/i-16:0/a-25:0/a-25:0); Coenzyme A; Cytidine monophosphate; Cytidine triphosphate; Dihydroxyacetone phosphate; Glycerol 3-phosphate; Hydrogen Ion; Isododecanoyl-CoA; Isohexadecanoyl-CoA; LPA(i-12:0/0:0); NAD; NADH; PA(i-12:0/i-16:0); PG(i-12:0/i-16:0); PGP(i-12:0/i-16:0); Phosphate; Pyrophosphate; Water

References
PMID 16678169, PMID 21173190, PMID 22409430, PMID 18238778, PMID 16460752, PMID 24549054, PMID 7772607, PMID 14702039, PMID 17974005